One subsystem of iE2348C_1286 (pascalaldo/bigg_models_data), a genome-scale metabolic model of an organism or community that the file does not name: 6 reactions and 10 genes.
The model file names no subsystems; reactions are grouped by the subsystem or pathway that their identifiers have in BiGG, VMH, KEGG or MetaCyc, so a group may be only a fragment of its pathway.

1. glutaminase, EC 1.4.1.13, 1.4.7.1, 3.5.1.2
   L-Glutamine + H2O -> L-Glutamate + Ammonium  (periplasm)
   Genes: E2348C_3210

2. glutamine synthetase, EC 6.3.1.2
   ATP + L-Glutamate + Ammonium -> ADP + L-Glutamine + H+ + Phosphate  (cytosol)
   Genes: E2348C_4176

3. glutaminase, EC 1.4.1.13, 1.4.7.1, 3.5.1.2
   L-Glutamine + H2O -> L-Glutamate + Ammonium  (cytosol)
   Genes: E2348C_1935 or E2348C_0420 or E2348C_1645

4. Glutamate Decarboxylase, EC 4.1.1.15
   L-Glutamate + H+ -> 4-Aminobutanoate + CO2  (cytosol)
   Genes: E2348C_1620 or E2348C_3759

5. glutamate dehydrogenase (NADP), EC 1.4.1.13, 1.4.1.3, 1.4.1.4
   L-Glutamate + H2O + NADP+ <-> 2-Oxoglutarate + H+ + NADPH + Ammonium  (cytosol)
   Genes: E2348C_1889

6. glutamate synthase NADPH, EC 1.4.1.13
   2-Oxoglutarate + L-Glutamine + H+ + NADPH -> 2 L-Glutamate + NADP+  (cytosol)
   Genes: E2348C_3491 and E2348C_3492

Genes: E2348C_4176, E2348C_1620, E2348C_3759, E2348C_1889, E2348C_1935, E2348C_0420, E2348C_1645, E2348C_3210, E2348C_3491, E2348C_3492

Subsystem: Glutamate metabolism